NT5068 (franciscozorrilla/melanie_screen_GEMs): Citric Acid Cycle
Organism: an organism or community that the file does not name
11 reactions and 10 genes.
The model file names no subsystems; reactions are grouped by the subsystem or pathway that their identifiers have in BiGG, VMH, KEGG or MetaCyc, so a group may be only a fragment of its pathway.

- Coenzyme A + S Succinyldihydrolipoamide -> Succinyl-CoA + Dihydrolipoamide in the cytosol. Oxoglutarate dehydrogenase (dihydrolipoamide S-succinyltransferase) (EC 2.3.1.61), no gene assigned.
- 2-Demethylmenaquinol 8 + Fumarate -> 2-Demethylmenaquinone 8 + Succinate in the cytosol. Fumarate reductase (EC 1.3.99.1), no gene assigned.
- Fumarate + H2O <-> L-Malate in the cytosol. Fumarase (EC 4.2.1.2), encoded by NZ_CP019962_1_3075 and NZ_CP019962_1_3076.
- L-Malate + Nicotinamide adenine dinucleotide <-> H+ + Nicotinamide adenine dinucleotide - reduced + Oxaloacetate in the cytosol. Malate dehydrogenase (EC 1.1.1.37), encoded by NZ_CP019962_1_785.
- Acetyl-CoA + H2O + Oxaloacetate -> Citrate + Coenzyme A + H+ in the cytosol. Citrate synthase (EC 2.3.3.3), encoded by NZ_CP019962_1_1437 or NZ_CP019962_1_3546.
- Citrate <-> Isocitrate in the cytosol. Aconitase (EC 4.2.1.3), encoded by NZ_CP019962_1_1438.
- Cis-Aconitate + H2O <-> Isocitrate in the cytosol. Aconitase (half-reaction B, Isocitrate hydro-lyase) (EC 4.2.1.3), encoded by NZ_CP019962_1_1438.
- Isocitrate + Nicotinamide adenine dinucleotide phosphate <-> 2-Oxoglutarate + CO2 + Nicotinamide adenine dinucleotide phosphate - reduced in the cytosol. Isocitrate dehydrogenase (NADP) (EC 1.1.1.42), no gene assigned.
- 2-Oxoglutarate + Coenzyme A + Nicotinamide adenine dinucleotide -> CO2 + Nicotinamide adenine dinucleotide - reduced + Succinyl-CoA in the cytosol. 2-Oxogluterate dehydrogenase (EC 2.3.1.61), encoded by NZ_CP019962_1_1521 or NZ_CP019962_1_2612.
- 2-Oxoglutarate + Coenzyme A + Ferredoxin (oxidized form 4:2) -> CO2 + H+ + Succinyl-CoA + Ferredoxin (reduced form 4:2) in the cytosol. Ferredoxin oxidoreductase, encoded by NZ_CP019962_1_2328 and NZ_CP019962_1_2329.
- Citrate <-> Cis-Aconitate + H2O in the cytosol. Aconitase (half-reaction A, Citrate hydro-lyase) (EC 4.2.1.3), encoded by NZ_CP019962_1_1438.

Genes: NZ_CP019962_1_1438, NZ_CP019962_1_1521, NZ_CP019962_1_2612, NZ_CP019962_1_1437, NZ_CP019962_1_3546, NZ_CP019962_1_3075, NZ_CP019962_1_3076, NZ_CP019962_1_785, NZ_CP019962_1_2328, NZ_CP019962_1_2329